Path2Models BMID000000142298: Pentose phosphate pathway
Organism: Bordetella bronchiseptica (strain MO149)
16 reactions and 14 genes.
The model assigns no subsystems; reactions are grouped by the KEGG pathway of their KEGG reaction, so a group may be only a fragment of its pathway. Arrows are two-way because the pipeline did not curate directions.

1. D-fructose-1,6-bisphosphate D-glyceraldehyde-3-phosphate-lyase (glycerone-phosphate-forming) (MNXR2184_i), EC 4.1.2.13
   D-fructofuranose 1,6-bisphosphate(4-) ⇌ D-glyceraldehyde 3-phosphate + glycerone phosphate  (intracellular)
   Genes: BN115_1366

2. Sedoheptulose-7-phosphate:D-glyceraldehyde-3-phosphate glycolaldehyde transferase (MNXR56324_i), EC 2.2.1.1
   sedoheptulose 7-phosphate(2-) + D-glyceraldehyde 3-phosphate ⇌ D-xylulose 5-phosphate(2-) + D-ribose 5-phosphate  (intracellular)
   Genes: BN115_1338

3. ATP:D-ribose-5-phosphate diphosphotransferase (MNXR55861_i), EC 2.7.6.1
   H(+) + AMP + 5-phosphoribosyl diphosphate ⇌ ATP + D-ribose 5-phosphate  (intracellular)
   Genes: BN115_0870

4. D-ribose-5-phosphate aldose-ketose-isomerase (MNXR55894_i), EC 5.3.1.20, 5.3.1.6
   D-ribulose 5-phosphate(2-) ⇌ D-ribose 5-phosphate  (intracellular)
   Genes: BN115_3195

5. D-Ribose 1,5-phosphomutase (MNXR55844_i), EC 5.4.2.2, 5.4.2.7
   alpha-D-ribose 1-phosphate(2-) ⇌ D-ribose 5-phosphate  (intracellular)
   Genes: BN115_0854

6. D-Ribulose-5-phosphate 3-epimerase (MNXR4653_i), EC 5.1.3.1
   D-xylulose 5-phosphate(2-) ⇌ D-ribulose 5-phosphate(2-)  (intracellular)
   Genes: BN115_4300

7. D-Fructose 6-phosphate:D-glyceraldehyde-3-phosphate glycolaldehyde transferase (MNXR35646_i), EC 2.2.1.1
   D-xylulose 5-phosphate(2-) + D-erythrose 4-phosphate(2-) ⇌ D-glyceraldehyde 3-phosphate + beta-D-fructofuranose 6-phosphate(2-)  (intracellular)
   Genes: BN115_1338

8. sedoheptulose-7-phosphate:D-glyceraldehyde-3-phosphate glyceronetransferase (MNXR35645_i), EC 2.2.1.2
   D-erythrose 4-phosphate(2-) + beta-D-fructofuranose 6-phosphate(2-) ⇌ sedoheptulose 7-phosphate(2-) + D-glyceraldehyde 3-phosphate  (intracellular)
   Genes: BN115_1404

9. D-Fructose-1,6-bisphosphate 1-phosphohydrolase (MNXR39683_i), EC 3.1.3.11
   H2O + D-fructofuranose 1,6-bisphosphate(4-) ⇌ beta-D-fructofuranose 6-phosphate(2-) + phosphate  (intracellular)
   Genes: BN115_3108

10. alpha-D-Glucose 6-phosphate ketol-isomerase (MNXR35757_i), EC 5.3.1.9
   beta-D-fructofuranose 6-phosphate(2-) ⇌ alpha-D-glucose 6-phosphate(2-)  (intracellular)
   Genes: BN115_0853 or BN115_1703

11. alpha-D-Glucose 6-phosphate ketol-isomerase (MNXR6501_i), EC 5.1.3.15, 5.3.1.9
   alpha-D-glucose 6-phosphate(2-) ⇌ beta-D-glucose 6-phosphate(2-)  (intracellular)
   Genes: BN115_0853 or BN115_1703

12. ATP:D-fructose-6-phosphate 1-phosphotransferase (MNXR39694_i), EC 2.7.1.11
   H(+) + D-fructofuranose 1,6-bisphosphate(4-) + ADP ⇌ ATP + beta-D-fructofuranose 6-phosphate(2-)  (intracellular)
   Genes: BN115_3108

13. ADP:D-fructose-6-phosphate 1-phosphotransferase (MNXR39702_i), EC 2.7.1.146
   H(+) + AMP + D-fructofuranose 1,6-bisphosphate(4-) ⇌ ADP + beta-D-fructofuranose 6-phosphate(2-)  (intracellular)
   Genes: BN115_3108

14. D-Glucono-1,5-lactone lactonohydrolase (MNXR5689_i), EC 3.1.1.17
   H2O + D-glucono-1,5-lactone ⇌ H(+) + D-gluconate  (intracellular)
   Genes: BN115_0696 or BN115_0998

15. D-Gluconate:(acceptor) 2-oxidoreductase (MNXR59281_i), EC 1.1.99.3
   H(+) + D-gluconate + FAD ⇌ H(+) + FADH2 + 2-dehydro-D-gluconate  (intracellular)
   Genes: BN115_1430 or BN115_1431

16. D-gluconate:NADP+ 2-oxidoreductase (MNXR6884_i), EC 1.1.1.215
   H(+) + 2-dehydro-D-gluconate + NADPH ⇌ D-gluconate + NADP(+)  (intracellular)
   Genes: BN115_1430 or BN115_1431